Pathway: C5-Branched dibasic acid metabolism - Aquimarina sp. ERC-38
KEGG pathway aqe00660
Organism: Aquimarina sp. ERC-38 (Prokaryotes > Bacteria > Bacteroidota > Aquimarina)
Genes are placed on KEGG's reference pathway by orthology. The organism may not use every step.
Class: Metabolism > Carbohydrate metabolism

Isoleucine biosynthesis, pyruvate => 2-oxobutanoate (module M00535, complete in this genome):
(1) Pyruvate => (R)-2-Methylmalate. Acetyl-CoA + Pyruvate + H2O <=> (R)-2-Methylmalate + CoA (R07399, EC 2.3.3.21). Catalysed by (R)-citramalate synthase: NBT05_07325.
(2) (R)-2-Methylmalate <=> 2-Methylmaleate. (R)-2-Methylmalate <=> 2-Methylmaleate + H2O (R03896, EC 4.2.1.35). Catalysed by 3-isopropylmalate/(R)-2-methylmalate dehydratase large subunit: leuC (NBT05_07335); 3-isopropylmalate/(R)-2-methylmalate dehydratase small subunit: leuD (NBT05_07330).
(3) 2-Methylmaleate <=> D-erythro-3-Methylmalate. 2-Methylmaleate + H2O <=> D-erythro-3-Methylmalate (R03898, EC 4.2.1.35). Catalysed by 3-isopropylmalate/(R)-2-methylmalate dehydratase large subunit: leuC; 3-isopropylmalate/(R)-2-methylmalate dehydratase small subunit: leuD.
(4) D-erythro-3-Methylmalate <=> 2-Oxobutanoate. 2-Oxobutanoate + CO2 + NADH + H+ <=> D-erythro-3-Methylmalate + NAD+ (R00994, EC 1.1.1.85). Catalysed by 3-isopropylmalate dehydrogenase: leuB (NBT05_07320), leuB (NBT05_12170).

Further reactions:
- Pyruvate => (S)-2-Acetolactate. (S)-2-Acetolactate + CO2 <=> 2 Pyruvate (R00226, EC 2.2.1.6). Catalysed by acetolactate synthase I/II/III large subunit: ilvB (NBT05_13200); acetolactate synthase I/III small subunit: ilvN (NBT05_13205).
- Itaconate <=> Itaconyl-CoA. ATP + Itaconate + CoA <=> ADP + Orthophosphate + Itaconyl-CoA (R02404, EC 6.2.1.5). Catalysed by succinyl-CoA synthetase alpha subunit: sucD (NBT05_11100); succinyl-CoA synthetase beta subunit: sucC (NBT05_10185).

Modules complete in this genome:
- Isoleucine biosynthesis, pyruvate => 2-oxobutanoate (M00535)
